Pathway: Cationic antimicrobial peptide (CAMP) resistance - Dactylosporangium vinaceum NRRL B-16293
KEGG pathway dmat01503
Organism: Dactylosporangium vinaceum NRRL B-16293 (Prokaryotes > Bacteria > Actinomycetota > Dactylosporangium)
Derived from the reference map by orthology, which does not show that the pathway is active here.
Class: Human Diseases > Drug resistance: antimicrobial

## Genes
  Dmats_48210: N-acetylmuramoyl-L-alanine amidase [K01448; EC 3.5.1.28]
  Dmats_47745: peptidylprolyl isomerase [K03767; EC 5.2.1.8]
